TBhypo3219 (celawson87/reverseEcology): Citrate cycle (TCA cycle)
Organism: an organism or community that the file does not name
10 reactions and 12 genes.
The model file names no subsystems; reactions are grouped by the subsystem or pathway that their identifiers have in BiGG, VMH, KEGG or MetaCyc, so a group may be only a fragment of its pathway.

1. Isocitrate:NADP+ oxidoreductase (decarboxylating) (rxn01387_c), EC 1.1.1.42
   NADP + Isocitrate ⇌ NADPH + H+ + Oxalosuccinate  (cytosol)
   Genes: TBhypo3219_CDS_1862

2. Oxalosuccinate:NADP+ oxidoreductase (decarboxylating) (rxn00199_c), EC 1.1.1.42, 4.1.1.-
   H+ + Oxalosuccinate → CO2 + 2-Oxoglutarate  (cytosol)
   Genes: TBhypo3219_CDS_1862

3. 2-Oxoglutarate:Thiamin diphosphate 2-oxidoreductase(decarboxylating (rxn00441_c), EC 1.2.4.2
   2-Oxoglutarate + TPP + H+ → CO2 + 3-Carboxy-1-hydroxypropyl-ThPP  (cytosol)
   Genes: TBhypo3219_CDS_1472

4. 3-Carboxy-1-hydroxypropyl-ThPP:lipoamde (rxn02376_c), EC 1.2.4.2
   Lipoamide + 3-Carboxy-1-hydroxypropyl-ThPP ⇌ TPP + S-Succinyldihydrolipoamide  (cytosol)
   Genes: TBhypo3219_CDS_1472

5. (S)-malate:NAD+ oxidoreductase (rxn00248_c), EC 1.1.1.299, 1.1.1.37
   NAD + L-Malate ⇌ NADH + Oxaloacetate + H+  (cytosol)
   Genes: TBhypo3219_CDS_1861

6. Citrate oxaloacetate-lyase ((pro-3S)-CH2COO- -> acetyl-CoA) (rxn00256_c), EC 2.3.3.1, 2.3.3.16, 2.3.3.3
   H2O + Acetyl-CoA + Oxaloacetate → CoA + H+ + Citrate  (cytosol)
   Genes: TBhypo3219_CDS_1598 or TBhypo3219_CDS_1599

7. citrate hydro-lyase (rxn00974_c), EC 4.2.1.3, 4.2.1.4
   Citrate ⇌ H2O + cis-Aconitate  (cytosol)
   Genes: unknown gene and (TBhypo3219_CDS_1696 or TBhypo3219_CDS_1627 or TBhypo3219_CDS_1466)

8. isocitrate hydro-lyase (rxn01388_c), EC 4.2.1.3
   Isocitrate ⇌ H2O + cis-Aconitate  (cytosol)
   Genes: unknown gene and (TBhypo3219_CDS_1696 or TBhypo3219_CDS_1627 or TBhypo3219_CDS_1466)

9. (S)-Malate hydro-lyase (rxn00799_c), EC 4.2.1.2
   L-Malate ⇌ H2O + Fumarate  (cytosol)
   Genes: TBhypo3219_CDS_1538

10. Succinate:CoA ligase (ADP-forming) (rxn00285_c), EC 6.2.1.5
   ATP + CoA + Succinate ⇌ ADP + Phosphate + Succinyl-CoA  (cytosol)
   Genes: (TBhypo3219_CDS_1867 or TBhypo3219_CDS_1868) and TBhypo3219_CDS_1866